# Cardiolipin Biosynthesis CL(i-13:0/i-20:0/a-15:0/a-17:0)[rac] (SMP0479556)

Organism: Homo sapiens
Category: Metabolite Pathway / Metabolic

## Description
Cardiolipin (CL) is an important component of the inner mitochondrial membrane where it constitutes about 20% of the total lipid composition. It is essential for the optimal function of numerous enzymes that are involved in mitochondrial energy metabolism (Wikipedia). Cardiolipin biosynthesis occurs mainly in the mitochondria, but there also exists an alternative synthesis route for CDP-diacylglycerol that takes place in the endoplasmic reticulum. This second route may supplement this pathway. All membrane-localized enzymes are coloured dark green in the image. First, dihydroxyacetone phosphate (or glycerone phosphate) from glycolysis is used by the cytosolic enzyme glycerol-3-phosphate dehydrogenase [NAD(+)] to synthesize sn-glycerol 3-phosphate. Second, the mitochondrial outer membrane enzyme glycerol-3-phosphate acyltransferase esterifies an acyl-group to the sn-1 position of sn-glycerol 3-phosphate to form 1-acyl-sn-glycerol 3-phosphate (lysophosphatidic acid or LPA). Third, the enzyme 1-acyl-sn-glycerol-3-phosphate acyltransferase converts LPA into phosphatidic acid (PA or 1,2-diacyl-sn-glycerol 3-phosphate) by esterifying an acyl-group to the sn-2 position of the glycerol backbone. PA is then transferred to the inner mitochondrial membrane to continue cardiolipin synthesis. Fourth, magnesium-dependent phosphatidate cytidylyltransferase catalyzes the conversion of PA into CDP-diacylglycerol. Fifth, CDP-diacylglycerol--glycerol-3-phosphate 3-phosphatidyltransferase synthesizes phosphatidylglycerophosphate (PGP). Sixth, phosphatidylglycerophosphatase and protein-tyrosine phosphatase dephosphorylates PGP to form phosphatidylglycerol (PG). Last, cardiolipin synthase catalyzes the synthesis of cardiolipin by transferring a phosphatidyl group from a second CDP-diacylglycerol to PG. It requires a divalent metal cation cofactor.

## Reactions among these elements
1. Dihydroxyacetone phosphate + NADH => Glycerol 3-phosphate + NAD; catalysed by Glycerol-3-phosphate dehydrogenase [NAD(+)], cytoplasmic (GPD1)
2. Isotridecanoyl-CoA + Glycerol 3-phosphate => Coenzyme A + LysoPA(i-13:0/0:0); catalysed by Glycerol-3-phosphate acyltransferase (GPAM)
3. LysoPA(i-13:0/0:0) + Isoeicosanoyl-CoA => PA(i-13:0/i-20:0) + Coenzyme A; catalysed by 1-Acyl-sn-glycerol-3-phosphate acyltransferase epsilon (AGPAT5)
4. Cytidine triphosphate + PA(i-13:0/i-20:0) => Pyrophosphate + CDP-DG(i-13:0/i-20:0); catalysed by Phosphatidate cytidylyltransferase 2 (CDS2)
5. CDP-DG(i-13:0/i-20:0) + Glycerol 3-phosphate => PGP(i-13:0/i-20:0) + Cytidine monophosphate; catalysed by CDP-diacylglycerol--glycerol-3-phosphate 3-phosphatidyltransferase, mitochondrial (PGS1)

## Proteins
Glycerol-3-phosphate dehydrogenase [NAD(+)], cytoplasmic (GPD1, P21695); 1-Acyl-sn-glycerol-3-phosphate acyltransferase epsilon (AGPAT5, Q9NUQ2); Phosphatidate cytidylyltransferase 2 (CDS2, O95674); CDP-diacylglycerol--glycerol-3-phosphate 3-phosphatidyltransferase, mitochondrial (PGS1, Q32NB8); Phosphatidylglycerophosphatase and protein-tyrosine phosphatase 1 (PTPMT1, Q8WUK0); Cardiolipin synthase (CRLS1, Q9UJA2); Glycerol-3-phosphate acyltransferase

## Genes in the diagram
GPAM

## Metabolites
CDP-DG(a-15:0/a-17:0); CDP-DG(i-13:0/i-20:0); Coenzyme A; Cytidine monophosphate; Cytidine triphosphate; Dihydroxyacetone phosphate; Glycerol 3-phosphate; Hydrogen Ion; Isoeicosanoyl-CoA; Isotridecanoyl-CoA; LysoPA(i-13:0/0:0); NAD; NADH; PA(i-13:0/i-20:0); PG(16:0/16:0); PGP(i-13:0/i-20:0); Phosphate; Pyrophosphate; Water

## References
PMID 16678169, PMID 21173190, PMID 22409430, PMID 16460752, PMID 24549054, PMID 7772607, PMID 14702039, PMID 17974005